A KEGG organism pathway
Organism: Caulobacter vibrioides CB15 (Prokaryotes > Bacteria > Alphaproteobacteria > Caulobacter)
Projected from a reference pathway through KEGG orthologs, so not all of it need apply to this organism.

[Reactions]
- 3-Hydroxy-3-(4-methylpent-3-en-1-yl)glutaryl-CoA => 7-Methyl-3-oxo-6-octenoyl-CoA. 3-Hydroxy-3-(4-methylpent-3-en-1-yl)glutaryl-CoA <=> 7-Methyl-3-oxo-6-octenoyl-CoA + Acetate (R08090, EC 4.1.3.4). Catalysed by hydroxymethylglutaryl-CoA lyase: CC_0467.
- (2E)-5-Methylhexa-2,4-dienoyl-CoA => 3-Hydroxy-5-methylhex-4-enoyl-CoA. (2E)-5-Methylhexa-2,4-dienoyl-CoA + H2O <=> 3-Hydroxy-5-methylhex-4-enoyl-CoA (R08093, EC 4.2.1.17). Catalysed by 3-hydroxyacyl-CoA dehydrogenase / enoyl-CoA hydratase / 3-hydroxybutyryl-CoA epimerase: CC_0076.
- 3-Hydroxy-5-methylhex-4-enoyl-CoA => 5-Methyl-3-oxo-4-hexenoyl-CoA. 3-Hydroxy-5-methylhex-4-enoyl-CoA + NAD+ <=> 5-Methyl-3-oxo-4-hexenoyl-CoA + NADH + H+ (R08094, EC 1.1.1.35). Catalysed by 3-hydroxyacyl-CoA dehydrogenase / enoyl-CoA hydratase / 3-hydroxybutyryl-CoA epimerase: CC_0076.
- cis-2-Methyl-5-isopropylhexa-2,5-dienoyl-CoA => 3-Hydroxy-2,6-dimethyl-5-methylene-heptanoyl-CoA. cis-2-Methyl-5-isopropylhexa-2,5-dienoyl-CoA + H2O <=> 3-Hydroxy-2,6-dimethyl-5-methylene-heptanoyl-CoA (R06411, EC 4.2.1.17). Catalysed by 3-hydroxyacyl-CoA dehydrogenase / enoyl-CoA hydratase / 3-hydroxybutyryl-CoA epimerase: CC_0076.
- trans-2-Methyl-5-isopropylhexa-2,5-dienoyl-CoA => 3-Hydroxy-2,6-dimethyl-5-methylene-heptanoyl-CoA. trans-2-Methyl-5-isopropylhexa-2,5-dienoyl-CoA + H2O <=> 3-Hydroxy-2,6-dimethyl-5-methylene-heptanoyl-CoA (R06412, EC 4.2.1.17). Catalysed by 3-hydroxyacyl-CoA dehydrogenase / enoyl-CoA hydratase / 3-hydroxybutyryl-CoA epimerase: CC_0076.
- Links (R)-(+)-Citronellal and Citronellate. (R)-(+)-Citronellal + NAD+ + H2O <=> Citronellate + NADH + H+ (R08087, EC 1.2.1.-). Catalysed by citronellol/citronellal dehydrogenase: CC_0400.
- Links (S)-(-)-Citronellal and Citronellate. (S)-(-)-Citronellal + NAD+ + H2O <=> Citronellate + NADH + H+ (R08096, EC 1.2.1.-). Catalysed by citronellol/citronellal dehydrogenase: CC_0400.
- Links beta-Citronellol and (R)-(+)-Citronellal. beta-Citronellol + NAD+ <=> (R)-(+)-Citronellal + NADH + H+ (R10125, EC 1.1.1.-). Catalysed by citronellol/citronellal dehydrogenase: CC_0400.
- Links (-)-Citronellol and (S)-(-)-Citronellal. (-)-Citronellol + NAD+ <=> (S)-(-)-Citronellal + NADH + H+ (R10126, EC 1.1.1.-). Catalysed by citronellol/citronellal dehydrogenase: CC_0400.

The pathway described above: Pinene, camphor and geraniol degradation - Caulobacter vibrioides CB15
KEGG pathway ccr00907
Class: Metabolism > Metabolism of terpenoids and polyketides
